# Metabolic pathways - Mycolicibacterium celeriflavum (part 3 of 9)
KEGG pathway mcee01100
Organism: Mycolicibacterium celeriflavum (Prokaryotes > Bacteria > Actinomycetota > Mycolicibacterium)
The steps and any description are KEGG's general ones. This genome's genes are matched to them by orthology.
Only part of this genome's gene assignments is listed here.

## UDP-MurNAc biosynthesis, Fru-6P => UDP-MurNAc (module M00995, complete in this genome)
Step 5: UDP-N-acetyl-alpha-D-glucosamine <=> UDP-N-acetyl-3-(1-carboxyvinyl)-D-glucosamine. Phosphoenolpyruvate + UDP-N-acetyl-alpha-D-glucosamine <=> UDP-N-acetyl-3-(1-carboxyvinyl)-D-glucosamine + Orthophosphate (R00660, EC 2.5.1.7). Catalysed by UDP-N-acetylglucosamine 1-carboxyvinyltransferase: murA (MCEL_46530).
Step 6: UDP-N-acetyl-3-(1-carboxyvinyl)-D-glucosamine <=> UDP-N-acetylmuramate. UDP-N-acetylmuramate + NAD+ <=> UDP-N-acetyl-3-(1-carboxyvinyl)-D-glucosamine + NADH + H+ (R03191, EC 1.3.1.98). Catalysed by UDP-N-acetylmuramate dehydrogenase: murB (MCEL_27210). Alternatively: UDP-N-acetylmuramate + NADP+ <=> UDP-N-acetyl-3-(1-carboxyvinyl)-D-glucosamine + NADPH + H+ (R03192, EC 1.3.1.98). Catalysed by UDP-N-acetylmuramate dehydrogenase: murB.

## Glyoxylate cycle (module M00012, complete in this genome)
Step 1: Acetyl-CoA + Oxaloacetate <=> Citrate. Reaction R00351 (citA, gltA), as in step 1 of module M00009.
Step 2: Citrate <=> cis-Aconitate. Reaction R01325 (acn, MCEL_31800), as in step 2 of module M00009.
Step 3: cis-Aconitate <=> Isocitrate. Reaction R01900 (acn, MCEL_31800), as in step 2 of module M00009.
Step 4: Isocitrate <=> Glyoxylate. Isocitrate <=> Succinate + Glyoxylate (R00479, EC 4.1.3.1). Catalysed by isocitrate/methylisocitrate lyase: aceA_1 (MCEL_06860), aceA_2 (MCEL_27390).
Step 5: Acetyl-CoA + Glyoxylate <=> (S)-Malate. (S)-Malate + CoA <=> Acetyl-CoA + H2O + Glyoxylate (R00472, EC 2.3.3.9). Catalysed by malate synthase: glcB (MCEL_08250).
Step 6: (S)-Malate <=> Oxaloacetate. Reaction R00342 (mdh), as in step 10 of module M00009.

## Threonine biosynthesis, aspartate => homoserine => threonine (module M00018, complete in this genome)
Step 1: L-Aspartate <=> 4-Phospho-L-aspartate. Reaction R00480 (ask), as in step 1 of module M00016.
Step 2: 4-Phospho-L-aspartate <=> L-Aspartate 4-semialdehyde. Reaction R02291 (asd), as in step 2 of module M00016.
Step 3: L-Aspartate 4-semialdehyde <=> L-Homoserine. L-Homoserine + NAD+ <=> L-Aspartate 4-semialdehyde + NADH + H+ (R01773, EC 1.1.1.3). Catalysed by homoserine dehydrogenase: MCEL_46290. Alternatively: L-Homoserine + NADP+ <=> L-Aspartate 4-semialdehyde + NADPH + H+ (R01775, EC 1.1.1.3). Catalysed by homoserine dehydrogenase: MCEL_46290.
Step 4: L-Homoserine <=> O-Phospho-L-homoserine. ATP + L-Homoserine <=> ADP + O-Phospho-L-homoserine (R01771, EC 2.7.1.39). Catalysed by homoserine kinase: thrB (MCEL_46310).
Step 5: O-Phospho-L-homoserine <=> L-Threonine. O-Phospho-L-homoserine + H2O <=> L-Threonine + Orthophosphate (R01466, EC 4.2.3.1). Catalysed by threonine synthase: thrC (MCEL_46300).

## Lycopene biosynthesis, geranylgeranyl-PP => lycopene (module M00097, complete in this genome)
Step 1: Geranylgeranyl diphosphate <=> Prephytoene diphosphate. 2 Geranylgeranyl diphosphate <=> Diphosphate + Prephytoene diphosphate (R02065, EC 2.5.1.32). Catalysed by 15-cis-phytoene synthase: MCEL_16470.
Step 2: Prephytoene diphosphate <=> 15-cis-Phytoene. Prephytoene diphosphate <=> Diphosphate + 15-cis-Phytoene (R04218, EC 2.5.1.32). Catalysed by 15-cis-phytoene synthase: MCEL_16470.
Step 3: 15-cis-Phytoene <=> 15,9'-dicis-Phytofluene. Reaction R09653.
Step 4: 15,9'-dicis-Phytofluene <=> 9,15,9'-tricis-zeta-Carotene. Reaction R09654.
Step 5: 9,15,9'-tricis-zeta-Carotene <=> 9,9'-dicis-zeta-Carotene. Reaction R09655.
Step 6: 9,9'-dicis-zeta-Carotene <=> 7,9,9'-tricis-Neurosporene. Reaction R09656.
Step 7: 7,9,9'-tricis-Neurosporene <=> 7,9,7',9'-tetracis-Lycopene. Reaction R09658.
Step 8: 7,9,7',9'-tetracis-Lycopene <=> Lycopene. Reaction R07512.
Step 9: From the product of step 2: 15-cis-Phytoene <=> all-trans-Phytofluene. 15-cis-Phytoene + Acceptor <=> all-trans-Phytofluene + Reduced acceptor (R09692, EC 1.3.99.28, 1.3.99.29, 1.3.99.31). Catalysed by phytoene desaturase: MCEL_16460.
Step 10: all-trans-Phytofluene <=> all-trans-zeta-Carotene. all-trans-Phytofluene + Acceptor <=> all-trans-zeta-Carotene + Reduced acceptor (R04787, EC 1.3.99.28, 1.3.99.29, 1.3.99.31). Catalysed by phytoene desaturase: MCEL_16460.
Step 11: all-trans-zeta-Carotene <=> all-trans-Neurosporene. all-trans-zeta-Carotene + Reduced acceptor + Oxygen <=> all-trans-Neurosporene + 2 H2O + Acceptor (R04798, EC 1.3.99.26, 1.3.99.28, 1.3.99.31). Catalysed by phytoene desaturase: MCEL_16460.
Step 12: all-trans-Neurosporene <=> Lycopene. all-trans-Neurosporene + Reduced acceptor + Oxygen <=> Lycopene + Acceptor + 2 H2O (R04800, EC 1.3.99.26, 1.3.99.31). Catalysed by phytoene desaturase: MCEL_16460.

## Adenine ribonucleotide degradation, AMP => Urate (module M00958, complete in this genome)
Step 1: AMP <=> IMP. Reaction R00181.
Step 2: IMP <=> Inosine. IMP + H2O <=> Inosine + Orthophosphate (R01126, EC 3.1.3.5). Catalysed by 5'-nucleotidase: MCEL_15600.
Step 3: From the substrate of step 1: AMP <=> Adenosine. AMP + H2O <=> Adenosine + Orthophosphate (R00183, EC 3.1.3.5). Catalysed by 5'-nucleotidase: MCEL_15600.
Step 4: Adenosine <=> Inosine. Adenosine + H2O <=> Inosine + Ammonia (R01560, EC 3.5.4.4). Catalysed by adenosine deaminase: add (MCEL_21160); purine-nucleoside/S-methyl-5'-thioadenosine phosphorylase / adenosine deaminase: MCEL_04480.
Step 5: Inosine <=> Hypoxanthine. Inosine + Orthophosphate <=> Hypoxanthine + alpha-D-Ribose 1-phosphate (R01863, EC 2.4.2.1). Catalysed by purine-nucleoside phosphorylase: punA (MCEL_21090); purine-nucleoside/S-methyl-5'-thioadenosine phosphorylase / adenosine deaminase: MCEL_04480.
Step 6: Hypoxanthine <=> Xanthine. Hypoxanthine + NAD+ + H2O <=> Xanthine + NADH + H+ (R01768, EC 1.17.1.4). Catalysed by xanthine dehydrogenase YagR molybdenum-binding subunit: MCEL_25160; xanthine dehydrogenase YagS FAD-binding subunit: MCEL_25150; xanthine dehydrogenase YagT iron-sulfur-binding subunit: MCEL_25140.
Step 7: Xanthine <=> Urate. Xanthine + NAD+ + H2O <=> Urate + NADH + H+ (R02103, EC 1.17.1.4). Catalysed by xanthine dehydrogenase YagR molybdenum-binding subunit: MCEL_25160; xanthine dehydrogenase YagS FAD-binding subunit: MCEL_25150; xanthine dehydrogenase YagT iron-sulfur-binding subunit: MCEL_25140.

## Mycolic acid biosynthesis, meromycolic acid + alpha-carboxyacyl-CoA + trehalose => TMM => TDM/mAGP/GMM (module M00887, complete in this genome)
Step 1: Very-long-chain acyl-CoA <=> Very-long-chain alpha-carboxyacyl-CoA. ATP + Very-long-chain acyl-CoA + HCO3- <=> ADP + Orthophosphate + Very-long-chain alpha-carboxyacyl-CoA (R13256, EC 6.4.1.-). Catalysed by acetyl-CoA/propionyl-CoA/long-chain acyl-CoA carboxylase, biotin carboxylase, biotin carboxyl carrier protein: MCEL_20540; propionyl-CoA/long-chain acyl-CoA carboxylase carboxyl transferase subunit: MCEL_20490; acyl-CoA carboxylase epsilon subunit: MCEL_20500.
Step 2: New starting compound: Meromycolic acid <=> Meromycoloyl-[acp Pks13]. ATP + Meromycolic acid + Acyl-carrier protein <=> AMP + Diphosphate + Meromycoloyl-[acp Pks13] (R13274, EC 6.2.1.-). Catalysed by fatty acyl-AMP ligase FadD32: MCEL_34200.
Step 3: Meromycoloyl-[acp Pks13] + Very-long-chain alpha-carboxyacyl-CoA + alpha,alpha-Trehalose <=> Trehalose mycolic-beta-ketoester. Meromycoloyl-[acp] + Very-long-chain alpha-carboxyacyl-CoA + alpha,alpha-Trehalose <=> Trehalose mycolic-beta-ketoester + CoA + CO2 + Acyl-carrier protein (R13275). Catalysed by polyketide synthase 13: MCEL_34210.
Step 4: Trehalose mycolic-beta-ketoester <=> Trehalose monomycolate. Trehalose monomycolate + NADP+ <=> Trehalose mycolic-beta-ketoester + NADPH + H+ (R13276). Catalysed by mycolic acid reductase: MCEL_01120.
Step 5: Trehalose monomycolate <=> Trehalose dimycolate. 2 Trehalose monomycolate <=> alpha,alpha-Trehalose + Trehalose dimycolate (R13277, EC 2.3.1.122). Catalysed by diacylglycerol O-acyltransferase / trehalose O-mycolyltransferase / mycolyltransferase Ag85: fbpC_1 (MCEL_06750), MCEL_07810, fbpB_1 (MCEL_08700), fbpB_2 (MCEL_19020), MCEL_34160, MCEL_43460.
Step 6: From the product of step 4: Trehalose monomycolate <=> mAGP. Trehalose monomycolate + AGP <=> alpha,alpha-Trehalose + mAGP (R13278, EC 2.3.1.-). Catalysed by diacylglycerol O-acyltransferase / trehalose O-mycolyltransferase / mycolyltransferase Ag85: fbpC_1, MCEL_07810, fbpB_1, fbpB_2, MCEL_34160, MCEL_43460.
Step 7: From the product of step 4: Trehalose monomycolate + D-Glucose <=> Glucose monomycolate. Trehalose monomycolate + D-Glucose <=> alpha,alpha-Trehalose + Glucose monomycolate (R13280, EC 2.3.1.-). Catalysed by diacylglycerol O-acyltransferase / trehalose O-mycolyltransferase / mycolyltransferase Ag85: fbpC_1, MCEL_07810, fbpB_1, fbpB_2, MCEL_34160, MCEL_43460.

## Ornithine biosynthesis, glutamate => ornithine (module M00028, complete in this genome)
Step 1: L-Glutamate <=> N-Acetyl-L-glutamate. Acetyl-CoA + L-Glutamate <=> CoA + N-Acetyl-L-glutamate (R00259, EC 2.3.1.1). Catalysed by amino-acid N-acetyltransferase: MCEL_13980; glutamate N-acetyltransferase / amino-acid N-acetyltransferase: argJ (MCEL_09440); N-acetylglutamate synthase: MCEL_28060.
Step 2: N-Acetyl-L-glutamate <=> N-Acetyl-L-glutamate 5-phosphate. ATP + N-Acetyl-L-glutamate <=> ADP + N-Acetyl-L-glutamate 5-phosphate (R02649, EC 2.7.2.8). Catalysed by acetylglutamate kinase: argB (MCEL_09430).
Step 3: N-Acetyl-L-glutamate 5-phosphate <=> N-Acetyl-L-glutamate 5-semialdehyde. N-Acetyl-L-glutamate 5-semialdehyde + Orthophosphate + NADP+ <=> N-Acetyl-L-glutamate 5-phosphate + NADPH + H+ (R03443, EC 1.2.1.38). Catalysed by N-acetyl-gamma-glutamyl-phosphate reductase: argC (MCEL_09450).
Step 4: N-Acetyl-L-glutamate 5-semialdehyde <=> N-Acetylornithine. N-Acetylornithine + 2-Oxoglutarate <=> N-Acetyl-L-glutamate 5-semialdehyde + L-Glutamate (R02283, EC 2.6.1.11). Catalysed by acetylornithine/N-succinyldiaminopimelate aminotransferase: argD.
Step 5: N-Acetylornithine <=> L-Ornithine. N-Acetylornithine + L-Glutamate <=> L-Ornithine + N-Acetyl-L-glutamate (R02282, EC 2.3.1.35). Catalysed by glutamate N-acetyltransferase / amino-acid N-acetyltransferase: argJ.

## Guanine ribonucleotide biosynthesis, IMP => GDP,GTP (module M00050, complete in this genome)
Step 1: IMP <=> Xanthosine 5'-phosphate. IMP + NAD+ + H2O <=> Xanthosine 5'-phosphate + NADH + H+ (R01130, EC 1.1.1.205). Catalysed by IMP dehydrogenase: MCEL_21970, guaB (MCEL_21980).
Step 2: Xanthosine 5'-phosphate <=> GMP. ATP + Xanthosine 5'-phosphate + Ammonia <=> AMP + Diphosphate + GMP (R01230, EC 6.3.5.2). Catalysed by GMP synthase (glutamine-hydrolysing): MCEL_06970, guaA (MCEL_21900). Alternatively: ATP + Xanthosine 5'-phosphate + L-Glutamine + H2O <=> AMP + Diphosphate + GMP + L-Glutamate (R01231, EC 6.3.5.2). Catalysed by GMP synthase (glutamine-hydrolysing): MCEL_06970, guaA.
Step 3: GMP <=> GDP. ATP + GMP <=> ADP + GDP (R00332, EC 2.7.4.8). Catalysed by guanylate kinase: gmk (MCEL_11660).
Step 4: GDP <=> GTP. ATP + GDP <=> ADP + GTP (R00330, EC 2.7.4.6). Catalysed by nucleoside-diphosphate kinase: ndk.

## Pyrimidine ribonucleotide biosynthesis, UMP => UDP/UTP,CDP/CTP (module M00052, complete in this genome)
Step 1: UMP <=> UDP. ATP + UMP <=> ADP + UDP (R00158, EC 2.7.4.22). Catalysed by uridylate kinase: pyrH (MCEL_15160).
Step 2: UDP <=> UTP. ATP + UDP <=> ADP + UTP (R00156, EC 2.7.4.6). Catalysed by nucleoside-diphosphate kinase: ndk.
Step 3: UTP <=> CTP. ATP + UTP + Ammonia <=> ADP + Orthophosphate + CTP (R00571, EC 6.3.4.2). Catalysed by CTP synthase: pyrG (MCEL_09140). Alternatively: ATP + UTP + L-Glutamine + H2O <=> ADP + Orthophosphate + CTP + L-Glutamate (R00573, EC 6.3.4.2). Catalysed by CTP synthase: pyrG.
Step 4: CTP <=> CDP. ATP + CDP <=> ADP + CTP (R00570, EC 2.7.4.6). Catalysed by nucleoside-diphosphate kinase: ndk.

## Ectoine biosynthesis, aspartate => ectoine (module M00033, complete in this genome)
Step 1: L-Aspartate <=> 4-Phospho-L-aspartate. Reaction R00480 (ask), as in step 1 of module M00016.
Step 2: 4-Phospho-L-aspartate <=> L-Aspartate 4-semialdehyde. Reaction R02291 (asd), as in step 2 of module M00016.
Step 3: L-Aspartate 4-semialdehyde <=> L-2,4-Diaminobutanoate. L-Glutamate + L-Aspartate 4-semialdehyde <=> 2-Oxoglutarate + L-2,4-Diaminobutanoate (R06977, EC 2.6.1.76). Catalysed by diaminobutyrate-2-oxoglutarate transaminase: ectB (MCEL_43430).
Step 4: L-2,4-Diaminobutanoate <=> N(gamma)-Acetyldiaminobutyrate. L-2,4-Diaminobutanoate + Acetyl-CoA <=> N(gamma)-Acetyldiaminobutyrate + CoA (R06978, EC 2.3.1.178). Catalysed by L-2,4-diaminobutyric acid acetyltransferase: ectA (MCEL_43440).
Step 5: N(gamma)-Acetyldiaminobutyrate <=> Ectoine. N(gamma)-Acetyldiaminobutyrate <=> H2O + Ectoine (R06979, EC 4.2.1.108). Catalysed by L-ectoine synthase: ectC (MCEL_43420).

## NAD biosynthesis, aspartate => quinolinate => NAD (module M00115, complete in this genome)
Step 1: L-Aspartate <=> Iminoaspartate. L-Aspartate + Oxygen <=> Iminoaspartate + Hydrogen peroxide (R00481, EC 1.4.3.16). Catalysed by L-aspartate oxidase: nadB (MCEL_10340).
Step 2: Iminoaspartate <=> Quinolinate. Quinolinate + 2 H2O + Orthophosphate <=> Iminoaspartate + Glycerone phosphate (R04292, EC 2.5.1.72). Catalysed by quinolinate synthase: nadA (MCEL_10350).
Step 3: Quinolinate <=> Nicotinate D-ribonucleotide. Nicotinate D-ribonucleotide + Diphosphate + CO2 <=> Quinolinate + 5-Phospho-alpha-D-ribose 1-diphosphate (R03348, EC 2.4.2.19). Catalysed by nicotinate-nucleotide pyrophosphorylase (carboxylating): nadC (MCEL_10330).
Step 4: Nicotinate D-ribonucleotide <=> Deamino-NAD+. ATP + Nicotinate D-ribonucleotide <=> Diphosphate + Deamino-NAD+ (R03005, EC 2.7.7.18). Catalysed by nicotinate-nucleotide adenylyltransferase: nadD (MCEL_02010).
Step 5: Deamino-NAD+ <=> NAD+. ATP + Deamino-NAD+ + L-Glutamine + H2O <=> AMP + Diphosphate + NAD+ + L-Glutamate (R00257, EC 6.3.5.1). Catalysed by NAD+ synthase (glutamine-hydrolysing): nadE (MCEL_01920).

## Pantothenate biosynthesis, valine/L-aspartate => pantothenate (module M00119, complete in this genome)
Step 1: L-Valine <=> 3-Methyl-2-oxobutanoic acid. Reaction R01214 (ilvE), as in step 5 of module M00019.
Step 2: 3-Methyl-2-oxobutanoic acid <=> 2-Dehydropantoate. 5,10-Methylenetetrahydrofolate + 3-Methyl-2-oxobutanoic acid + H2O <=> Tetrahydrofolate + 2-Dehydropantoate (R01226, EC 2.1.2.11). Catalysed by 3-methyl-2-oxobutanoate hydroxymethyltransferase: panB (MCEL_03720).
Step 3: 2-Dehydropantoate <=> (R)-Pantoate. (R)-Pantoate + NADP+ <=> 2-Dehydropantoate + NADPH + H+ (R02472, EC 1.1.1.169). Catalysed by 2-dehydropantoate 2-reductase: MCEL_12140.
Step 4: New starting compound: L-Aspartate <=> beta-Alanine. L-Aspartate <=> beta-Alanine + CO2 (R00489, EC 4.1.1.11, 4.1.1.15). Catalysed by aspartate 1-decarboxylase: panD (MCEL_37310); glutamate decarboxylase: MCEL_22210.
Step 5: (R)-Pantoate + beta-Alanine <=> Pantothenate. ATP + (R)-Pantoate + beta-Alanine <=> AMP + Diphosphate + Pantothenate (R02473, EC 6.3.2.1). Catalysed by pantoate--beta-alanine ligase: panC (MCEL_37300).

## Coenzyme A biosynthesis, pantothenate => CoA (module M00120, complete in this genome)
Step 1: Pantothenate <=> D-4'-Phosphopantothenate. ATP + Pantothenate <=> ADP + D-4'-Phosphopantothenate (R03018, EC 2.7.1.33). Catalysed by type I pantothenate kinase: coaA (MCEL_43910); type III pantothenate kinase: coaX (MCEL_37320).
Step 2: D-4'-Phosphopantothenate <=> (R)-4'-Phosphopantothenoyl-L-cysteine. CTP + D-4'-Phosphopantothenate + L-Cysteine <=> CMP + Diphosphate + (R)-4'-Phosphopantothenoyl-L-cysteine (R04231, EC 6.3.2.5). Catalysed by phosphopantothenoylcysteine decarboxylase / phosphopantothenate---cysteine ligase: coaBC (MCEL_11640).
Step 3: (R)-4'-Phosphopantothenoyl-L-cysteine <=> Pantetheine 4'-phosphate. (R)-4'-Phosphopantothenoyl-L-cysteine <=> Pantetheine 4'-phosphate + CO2 (R03269, EC 4.1.1.36). Catalysed by phosphopantothenoylcysteine decarboxylase / phosphopantothenate---cysteine ligase: coaBC.
Step 4: Pantetheine 4'-phosphate <=> Dephospho-CoA. ATP + Pantetheine 4'-phosphate <=> Diphosphate + Dephospho-CoA (R03035, EC 2.7.7.3). Catalysed by pantetheine-phosphate adenylyltransferase: coaD (MCEL_16110).
Step 5: Dephospho-CoA <=> CoA. ATP + Dephospho-CoA <=> ADP + CoA (R00130, EC 2.7.1.24). Catalysed by dephospho-CoA kinase: coaE (MCEL_09790).

## Biotin biosynthesis, pimeloyl-ACP/CoA => biotin (module M00123, complete in this genome)
Step 1: Pimeloyl-[acyl-carrier protein] <=> 8-Amino-7-oxononanoate. Pimeloyl-[acyl-carrier protein] + L-Alanine <=> 8-Amino-7-oxononanoate + Acyl-carrier protein + CO2 (R10124, EC 2.3.1.47). Catalysed by 8-amino-7-oxononanoate synthase: bioF (MCEL_10460).
Step 2: New starting compound: Pimeloyl-CoA <=> 8-Amino-7-oxononanoate. Pimeloyl-CoA + L-Alanine <=> 8-Amino-7-oxononanoate + CoA + CO2 (R03210, EC 2.3.1.47). Catalysed by 8-amino-7-oxononanoate synthase: bioF.
Step 3: 8-Amino-7-oxononanoate <=> 7,8-Diaminononanoate. S-Adenosyl-L-methionine + 8-Amino-7-oxononanoate <=> S-Adenosyl-4-methylthio-2-oxobutanoate + 7,8-Diaminononanoate (R03231, EC 2.6.1.62). Catalysed by adenosylmethionine---8-amino-7-oxononanoate aminotransferase: bioA (MCEL_10470).
Step 4: 7,8-Diaminononanoate <=> Dethiobiotin. ATP + 7,8-Diaminononanoate + CO2 <=> ADP + Orthophosphate + Dethiobiotin (R03182, EC 6.3.3.3). Catalysed by dethiobiotin synthetase: bioD (MCEL_10450).
Step 5: Dethiobiotin <=> Biotin. Dethiobiotin + Sulfur donor + 2 S-Adenosyl-L-methionine + 2 e- + 2 H+ <=> Biotin + 2 L-Methionine + 2 5'-Deoxyadenosine (R01078, EC 2.8.1.6). Catalysed by biotin synthase: bioB (MCEL_10400).

## Assimilatory sulfate reduction, sulfate => H2S (module M00176, complete in this genome)
Step 1: Sulfate <=> Adenylyl sulfate. ATP + Sulfate <=> Diphosphate + Adenylyl sulfate (R00529, EC 2.7.7.4). Catalysed by bifunctional enzyme CysN/CysC: cysNC (MCEL_46120); sulfate adenylyltransferase subunit 2: cysD (MCEL_46110).
Step 2: Adenylyl sulfate <=> 3'-Phosphoadenylyl sulfate. ATP + Adenylyl sulfate <=> ADP + 3'-Phosphoadenylyl sulfate (R00509, EC 2.7.1.25). Catalysed by bifunctional enzyme CysN/CysC: cysNC.
Step 3: 3'-Phosphoadenylyl sulfate <=> Sulfite. Thioredoxin + 3'-Phosphoadenylyl sulfate <=> Thioredoxin disulfide + Sulfite + Adenosine 3',5'-bisphosphate (R02021, EC 1.8.4.8). Catalysed by phosphoadenosine phosphosulfate reductase: cysH (MCEL_02320).
Step 4: Sulfite <=> Hydrogen sulfide. Hydrogen sulfide + 3 NADP+ + 3 H2O <=> Sulfite + 3 NADPH + 3 H+ (R00858, EC 1.8.1.2). Catalysed by sulfite reductase (NADPH) flavoprotein alpha-component: MCEL_04600. Alternatively: Hydrogen sulfide + 6 Oxidized ferredoxin + 3 H2O <=> Sulfite + 6 Reduced ferredoxin + 6 H+ (R00859, EC 1.8.7.1). Catalysed by sulfite reductase (ferredoxin): MCEL_02330.

## Fatty acid biosynthesis, initiation (module M00082, complete in this genome)
Step 1: Acetyl-CoA <=> Malonyl-CoA. ATP + Acetyl-CoA + HCO3- <=> ADP + Orthophosphate + Malonyl-CoA (R00742, EC 6.4.1.2). Catalysed by acetyl-CoA carboxylase biotin carboxyl carrier protein: MCEL_19860; acetyl-CoA/propionyl-CoA/long-chain acyl-CoA carboxylase, biotin carboxylase, biotin carboxyl carrier protein: MCEL_20540; acetyl-CoA/propionyl-CoA carboxylase carboxyl transferase subunit: accD6 (MCEL_03170).
Step 2: Malonyl-CoA <=> Malonyl-[acyl-carrier protein]. Malonyl-CoA + Acyl-carrier protein <=> CoA + Malonyl-[acyl-carrier protein] (R01626, EC 2.3.1.39, 2.3.1.-). Catalysed by [acyl-carrier-protein] S-malonyltransferase: fabD (MCEL_03210), MCEL_23580; fatty acid synthase, bacteria type: MCEL_00680.
Step 3: From the substrate of step 1: Acetyl-CoA <=> Acetyl-[acyl-carrier protein]. Acetyl-CoA + Acyl-carrier protein <=> CoA + Acetyl-[acyl-carrier protein] (R01624, EC 2.3.1.-). Catalysed by fatty acid synthase, bacteria type: MCEL_00680.
Step 4: Acetyl-[acyl-carrier protein] + Malonyl-[acyl-carrier protein] <=> Acetoacetyl-[acp]. Reaction R04355 (MCEL_00680), as in step 1 of module M00083.
- Alternative to steps 3-4: Acetyl-CoA + Malonyl-[acyl-carrier protein] <=> Acetoacetyl-[acp]. Acetyl-CoA + Malonyl-[acyl-carrier protein] <=> Acetoacetyl-[acp] + CoA + CO2 (R10707, EC 2.3.1.180). Catalysed by 3-oxoacyl-[acyl-carrier-protein] synthase III: MCEL_22680.

## Ergothioneine biosynthesis, bacteria, histidine => ergothioneine (module M01062, complete in this genome)
Step 1: L-Glutamate + L-Cysteine <=> gamma-L-Glutamyl-L-cysteine. ATP + L-Glutamate + L-Cysteine <=> ADP + Orthophosphate + gamma-L-Glutamyl-L-cysteine (R00894, EC 6.3.2.2). Catalysed by glutamate---cysteine ligase: egtA (MCEL_35660); glutamate---cysteine ligase / carboxylate-amine ligase: MCEL_28010, MCEL_41640.
Step 2: New starting compound: L-Histidine <=> Hercynine. L-Histidine + 3 S-Adenosyl-L-methionine + H+ <=> Hercynine + 3 S-Adenosyl-L-homocysteine (R01169, EC 2.1.1.44). Catalysed by L-histidine Nalpha-methyltransferase: egtD (MCEL_35690).
Step 3: gamma-L-Glutamyl-L-cysteine + Hercynine <=> gamma-L-Glutamyl-S-(hercyn-2-yl)-L-cysteine S-oxide. Hercynine + gamma-L-Glutamyl-L-cysteine + Oxygen <=> gamma-L-Glutamyl-S-(hercyn-2-yl)-L-cysteine S-oxide + H2O (R11013, EC 1.14.99.50). Catalysed by gamma-glutamyl hercynylcysteine S-oxide synthase: egtB (MCEL_35670).
Step 4: gamma-L-Glutamyl-S-(hercyn-2-yl)-L-cysteine S-oxide <=> S-(Hercyn-2-yl)-L-cysteine S-oxide. gamma-L-Glutamyl-S-(hercyn-2-yl)-L-cysteine S-oxide + H2O <=> S-(Hercyn-2-yl)-L-cysteine S-oxide + L-Glutamate (R11021, EC 3.5.1.118). Catalysed by gamma-glutamyl hercynylcysteine S-oxide hydrolase: egtC (MCEL_35680).
Step 5: S-(Hercyn-2-yl)-L-cysteine S-oxide <=> Ergothioneine. S-(Hercyn-2-yl)-L-cysteine S-oxide + Reduced acceptor <=> Ergothioneine + Pyruvate + Ammonia + Acceptor (R11023, EC 4.4.1.36). Catalysed by hercynylcysteine S-oxide lyase: egtE (MCEL_35700).

## Galactofuranan biosynthesis, decaprenyl phosphate + UDP-GlcNAc (+ dTDP-Rha/UDP-Galf) => GL-5 (module M00888, complete in this genome)
Step 1: Decaprenol phosphate + UDP-N-acetyl-D-glucosamine <=> GlcNAc-pyrophosphoryldecaprenol. UDP-N-acetyl-D-glucosamine + Decaprenol phosphate <=> UMP + GlcNAc-pyrophosphoryldecaprenol (R12075, EC 2.7.8.35). Catalysed by UDP-GlcNAc:undecaprenyl-phosphate/decaprenyl-phosphate GlcNAc-1-phosphate transferase: wecA (MCEL_46410).
Step 2: GlcNAc-pyrophosphoryldecaprenol + dTDP-L-rhamnose <=> Rhamnosyl-N-acetyl-glucosaminyl-decaprenyl diphosphate. dTDP-L-rhamnose + GlcNAc-pyrophosphoryldecaprenol <=> dTDP + Rhamnosyl-N-acetyl-glucosaminyl-decaprenyl diphosphate (R12077, EC 2.4.1.289). Catalysed by N-acetylglucosaminyl-diphospho-decaprenol L-rhamnosyltransferase: MCEL_20380.
Step 3: Rhamnosyl-N-acetyl-glucosaminyl-decaprenyl diphosphate + UDP-alpha-D-galactofuranose <=> Glycolipid 3. UDP-alpha-D-galactofuranose + Rhamnosyl-N-acetyl-glucosaminyl-decaprenyl diphosphate <=> UDP + Glycolipid 3 (R12078, EC 2.4.1.287). Catalysed by rhamnopyranosyl-N-acetylglucosaminyl-diphospho-decaprenol beta-1,3/1,4-galactofuranosyltransferase: glfT1 (MCEL_34450).
Step 4: Glycolipid 3 <=> Glycolipid 4. UDP-alpha-D-galactofuranose + Glycolipid 3 <=> UDP + Glycolipid 4 (R12079, EC 2.4.1.287). Catalysed by rhamnopyranosyl-N-acetylglucosaminyl-diphospho-decaprenol beta-1,3/1,4-galactofuranosyltransferase: glfT1.
Step 5: Glycolipid 4 <=> Glycolipid 5. UDP-alpha-D-galactofuranose + Glycolipid 4 <=> UDP + Glycolipid 5 (R12080, EC 2.4.1.288). Catalysed by galactofuranosylgalactofuranosylrhamnosyl-N-acetylglucosaminyl-diphospho-decaprenol beta-1,5/1,6-galactofuranosyltransferase: glfT2 (MCEL_34120).

## GABA (gamma-Aminobutyrate) shunt (module M00027, complete in this genome)
Step 1: L-Glutamate <=> 4-Aminobutanoate. L-Glutamate <=> 4-Aminobutanoate + CO2 (R00261, EC 4.1.1.15). Catalysed by glutamate decarboxylase: MCEL_22210.
Step 2: 4-Aminobutanoate <=> Succinate semialdehyde. 4-Aminobutanoate + 2-Oxoglutarate <=> Succinate semialdehyde + L-Glutamate (R01648, EC 2.6.1.19). Catalysed by 4-aminobutyrate aminotransferase: MCEL_34880.
Step 3: Succinate semialdehyde <=> Succinate. Succinate semialdehyde + NAD+ + H2O <=> Succinate + NADH + H+ (R00713, EC 1.2.1.16). Catalysed by succinate-semialdehyde dehydrogenase / glutarate-semialdehyde dehydrogenase: MCEL_06880, MCEL_34890, MCEL_42050. Alternatively: Succinate semialdehyde + NADP+ + H2O <=> Succinate + NADPH + H+ (R00714, EC 1.2.1.16, 1.2.1.79). Catalysed by succinate-semialdehyde dehydrogenase / glutarate-semialdehyde dehydrogenase: MCEL_06880, MCEL_34890, MCEL_42050.

## Adenine ribonucleotide biosynthesis, IMP => ADP,ATP (module M00049, complete in this genome)
Step 1: IMP <=> N6-(1,2-Dicarboxyethyl)-AMP. GTP + IMP + L-Aspartate <=> GDP + Orthophosphate + N6-(1,2-Dicarboxyethyl)-AMP (R01135, EC 6.3.4.4). Catalysed by adenylosuccinate synthase: purA (MCEL_28520).
Step 2: N6-(1,2-Dicarboxyethyl)-AMP <=> AMP. N6-(1,2-Dicarboxyethyl)-AMP <=> Fumarate + AMP (R01083, EC 4.3.2.2). Catalysed by adenylosuccinate lyase: purB.
Step 3: AMP <=> ADP. ATP + AMP <=> 2 ADP (R00127, EC 2.7.4.3). Catalysed by adenylate kinase: adk (MCEL_22740).
Step 4: ADP <=> ATP. ATP + NDP <=> ADP + Nucleoside triphosphate (R00331, EC 2.7.4.6). Catalysed by nucleoside-diphosphate kinase: ndk.

## UDP-Glc biosynthesis, Glc => UDP-Glc (module M00549, complete in this genome)
Step 1: alpha-D-Glucose <=> alpha-D-Glucose 6-phosphate. Reaction R01786 (MCEL_23570), as in step 1 of module M00001. Alternatively: Reaction R02189 (MCEL_13280), as in step 1 of module M00001.
Step 2: alpha-D-Glucose 6-phosphate <=> D-Glucose 1-phosphate. D-Glucose 1-phosphate <=> alpha-D-Glucose 6-phosphate (R00959, EC 5.4.2.2). Catalysed by phosphoglucomutase: pgm (MCEL_18110).
Step 3: D-Glucose 1-phosphate <=> UDP-glucose. UTP + D-Glucose 1-phosphate <=> Diphosphate + UDP-glucose (R00289, EC 2.7.7.9). Catalysed by UTP--glucose-1-phosphate uridylyltransferase: MCEL_35580, galU (MCEL_42450).

## Glycine cleavage system (module M00621, complete in this genome)
Step 1: Glycine + Lipoylprotein <=> [Protein]-S8-aminomethyldihydrolipoyllysine + CO2 (R03425, EC 1.4.4.2). Catalysed by glycine cleavage system P protein (glycine dehydrogenase): gcvP (MCEL_08270).
Step 2: [Protein]-S8-aminomethyldihydrolipoyllysine + Tetrahydrofolate <=> Dihydrolipoylprotein + 5,10-Methylenetetrahydrofolate + Ammonia (R04125, EC 2.1.2.10). Catalysed by glycine cleavage system T protein (aminomethyltransferase): gcvT (MCEL_03940).
Step 3: Dihydrolipoylprotein <=> Lipoylprotein. Dihydrolipoylprotein + NAD+ <=> Lipoylprotein + NADH + H+ (R03815, EC 1.8.1.4). Catalysed by dihydrolipoyl dehydrogenase: lpdC.
Step 4: From the substrate of step 2: Glycine + Tetrahydrofolate <=> Ammonia + 5,10-Methylenetetrahydrofolate. Glycine + Tetrahydrofolate + NAD+ <=> 5,10-Methylenetetrahydrofolate + Ammonia + CO2 + NADH + H+ (R01221, EC 1.4.1.27). Catalysed by glycine cleavage system P protein (glycine dehydrogenase): gcvP; dihydrolipoyl dehydrogenase: lpdC; glycine cleavage system T protein (aminomethyltransferase): gcvT; glycine cleavage system H protein: gcvH (MCEL_08320).

## Leucine biosynthesis, 2-oxoisovalerate => 2-oxoisocaproate (module M00432, complete in this genome)
Step 1: 3-Methyl-2-oxobutanoic acid + Acetyl-CoA <=> alpha-Isopropylmalate. alpha-Isopropylmalate + CoA <=> Acetyl-CoA + 3-Methyl-2-oxobutanoic acid + H2O (R01213, EC 2.3.3.13). Catalysed by 2-isopropylmalate synthase: leuA (MCEL_35400).
Step 2: alpha-Isopropylmalate => (2R,3S)-3-Isopropylmalate. alpha-Isopropylmalate <=> 2-Isopropylmaleate + H2O (R03968, EC 4.2.1.33). Catalysed by 3-isopropylmalate/(R)-2-methylmalate dehydratase large subunit: leuC (MCEL_16360); 3-isopropylmalate/(R)-2-methylmalate dehydratase small subunit: leuD (MCEL_16350). Then: (2R,3S)-3-Isopropylmalate <=> 2-Isopropylmaleate + H2O (R04001, EC 4.2.1.33). Catalysed by 3-isopropylmalate/(R)-2-methylmalate dehydratase large subunit: leuC; 3-isopropylmalate/(R)-2-methylmalate dehydratase small subunit: leuD.
Step 3: (2R,3S)-3-Isopropylmalate <=> 4-Methyl-2-oxopentanoate. (2R,3S)-3-Isopropylmalate + NAD+ <=> (2S)-2-Isopropyl-3-oxosuccinate + NADH + H+ (R04426, EC 1.1.1.85). Catalysed by 3-isopropylmalate dehydrogenase: leuB (MCEL_16420). Then: 4-Methyl-2-oxopentanoate + CO2 <=> (2S)-2-Isopropyl-3-oxosuccinate (R01652). Non-enzymatic.

## dTDP-L-Rha biosynthesis, Glc-1P => dTDP-L-Rha (module M00793, complete in this genome)
Step 1: D-Glucose 1-phosphate <=> dTDP-glucose. dTTP + D-Glucose 1-phosphate <=> Diphosphate + dTDP-glucose (R02328, EC 2.7.7.24). Catalysed by glucose-1-phosphate thymidylyltransferase: MCEL_23750.
Step 2: dTDP-glucose <=> dTDP-4-oxo-6-deoxy-D-glucose. dTDP-glucose <=> dTDP-4-oxo-6-deoxy-D-glucose + H2O (R06513, EC 4.2.1.46). Catalysed by dTDP-glucose 4,6-dehydratase: rfbB (MCEL_20690), MCEL_23740.
Step 3: dTDP-4-oxo-6-deoxy-D-glucose <=> dTDP-4-dehydro-beta-L-rhamnose (R06514, EC 5.1.3.13). Catalysed by dTDP-4-dehydrorhamnose 3,5-epimerase/reductase: MCEL_23730.
Step 4: dTDP-4-dehydro-beta-L-rhamnose <=> dTDP-L-rhamnose. dTDP-L-rhamnose + NADP+ <=> dTDP-4-dehydro-beta-L-rhamnose + NADPH + H+ (R02777, EC 1.1.1.133). Catalysed by dTDP-4-dehydrorhamnose 3,5-epimerase/reductase: MCEL_23730.

## Glycogen biosynthesis, glucose-1P => glycogen/starch (module M00854, complete in this genome)
Step 1: D-Glucose 1-phosphate <=> UDP-glucose. Reaction R00289 (MCEL_35580, galU), as in step 3 of module M00549.
Step 2: UDP-glucose <=> Amylose. UDP-glucose + Amylose <=> UDP + Amylose (R00292, EC 2.4.1.11). Catalysed by glycogen synthase: MCEL_16930.
Step 3: From the substrate of step 1: D-Glucose 1-phosphate <=> ADP-glucose. ATP + D-Glucose 1-phosphate <=> Diphosphate + ADP-glucose (R00948, EC 2.7.7.27). Catalysed by glucose-1-phosphate adenylyltransferase: glgC (MCEL_45300).
Step 4: ADP-glucose <=> Amylose. Reaction R02421.
